One subsystem of PlantCoreMetabolism v1.3.0 (NAMlab/PlantEd), a genome-scale metabolic model of an organism or community that the file does not name: 12 reactions.

reaction | equation | compartment | EC | gene rule | PMID
RIBULP3EPIM-RXN:ribulose phosphate 3-epimerase | RIBULOSE-5P <-> XYLULOSE-5-PHOSPHATE | plastid | 5.1.3.1 | - | -
1TRANSKETO-RXN:Transketolase | GAP + D-SEDOHEPTULOSE-7-P <-> XYLULOSE-5-PHOSPHATE + RIBOSE_5P | plastid | 2.2.1.1 | - | -
2TRANSKETO-RXN:Transketolase | XYLULOSE-5-PHOSPHATE + ERYTHROSE-4P <-> FRUCTOSE-6P + GAP | plastid | 2.2.1.1 | - | -
RIBULP3EPIM-RXN:ribulose phosphate 3-epimerase | RIBULOSE-5P <-> XYLULOSE-5-PHOSPHATE | cytoplasm | 5.1.3.1 | - | -
RIBULP3EPIM-RXN:ribulose phosphate 3-epimerase | RIBULOSE-5P <-> XYLULOSE-5-PHOSPHATE | plastid | 5.1.3.1 | - | -
1TRANSKETO-RXN:Transketolase | D-SEDOHEPTULOSE-7-P + GAP <-> XYLULOSE-5-PHOSPHATE + RIBOSE_5P | plastid | 2.2.1.1 | - | -
2TRANSKETO-RXN:Transketolase | XYLULOSE-5-PHOSPHATE + ERYTHROSE-4P <-> FRUCTOSE-6P + GAP | plastid | 2.2.1.1 | - | -
RIBULP3EPIM-RXN:ribulose phosphate 3-epimerase | RIBULOSE-5P <-> XYLULOSE-5-PHOSPHATE | cytoplasm | 5.1.3.1 | - | -
RIBULP3EPIM-RXN:ribulose phosphate 3-epimerase | RIBULOSE-5P <-> XYLULOSE-5-PHOSPHATE | plastid | 5.1.3.1 | - | -
1TRANSKETO-RXN:Transketolase | D-SEDOHEPTULOSE-7-P + GAP <-> XYLULOSE-5-PHOSPHATE + RIBOSE_5P | plastid | 2.2.1.1 | - | -
2TRANSKETO-RXN:Transketolase | XYLULOSE-5-PHOSPHATE + ERYTHROSE-4P <-> FRUCTOSE-6P + GAP | plastid | 2.2.1.1 | - | -
RIBULP3EPIM-RXN:ribulose phosphate 3-epimerase | RIBULOSE-5P <-> XYLULOSE-5-PHOSPHATE | cytoplasm | 5.1.3.1 | - | -

Subsystem: pentosephosphatepathway(partial)